Pathway: Nitrogen cycle - Leptospira santarosai
KEGG pathway lst01310
Organism: Leptospira santarosai (Prokaryotes > Bacteria > Spirochaetota > Leptospira)
Derived from the reference map by orthology, which does not show that the pathway is active here.
Class: Pathway map

## Reactions
Nitrite => Nitric oxide. Nitric oxide + H2O + Ferricytochrome c <=> Nitrite + Ferrocytochrome c + H+ (R00783, EC 1.7.2.1). Catalysed by nitrite reductase (NO-forming): LSS_19243.
Nitrite => Nitric oxide. Nitric oxide + H2O + Oxidized azurin <=> Nitrite + Reduced azurin + H+ (R00785, EC 1.7.2.1). Catalysed by nitrite reductase (NO-forming): LSS_19243.
